Murein Recycling in an organism or community that the file does not name
Subsystem of salu_target_model_sco (kaist-sbml/gem), a genome-scale metabolic model of an organism or community that the file does not name. It holds 6 reactions and 4 genes.

- ATP + N-Acetyl-D-glucosamine → ADP + H+ + N-Acetyl-D-glucosamine 6-phosphate in the cytoplasm. N-acetylglucosamine kinase (EC 2.7.1.59), encoded by DC74_4775 or DC74_6433.
- H2O + ATP + 1,6-anhydrous-N-Acetylmuramate → H+ + N-acetylmuramate 6-phosphate + ADP in the cytoplasm. 1,6-anhydrous-N-Acetylmuramate kinase, encoded by DC74_7703.
- H2O + two disacharide linked murein units, tetrapeptide corsslinked tetrapeptide (A2pm->D-ala) (middle of chain) → two linked disacharide tetrapeptide murein units (uncrosslinked, middle of chain) in the cytoplasm. murein D,D-endopeptidase (murein4px4p), encoded by DC74_4560.
- H2O + two disacharide linked murein units, tripeptide crosslinked tetrapeptide (A2pm->D-ala) (middle of chain) → two linked disacharide tetrapeptide and tripeptide murein units (uncrosslinked, middle of chain) in the cytoplasm. murein D,D-endopeptidase (murein3px4p), encoded by DC74_4560.
- two disacharide linked murein units, pentapeptide crosslinked tetrapeptide (A2pm->D-ala) (middle of chain) + H2O → two linked disacharide pentapeptide and tetrapeptide murein units (uncrosslinked, middle of chain) in the cytoplasm. murein D,D-endopeptidase (murein5px4p), encoded by DC74_4560.
- H2O + three disacharide linked murein units (tetrapeptide crosslinked tetrapeptide (A2pm->D-ala) & tetrapeptide corsslinked tetrapeptide (A2pm->D-ala)) (middle of chain) → three disacharide linked murein units (tetrapeptide crosslinked tetrapeptide (A2pm->D-ala), one uncrosslinked tetrapaptide) (middle of chain) in the cytoplasm. murein D,D-endopeptidase (murein4px4px4p), encoded by DC74_4560.